Benzoate degradation in an organism or community that the file does not name
Subsystem of S52_minglc_871_04-11-2021 (andreas-wagner-uzh/community-assembly-2022), a genome-scale metabolic model of an organism or community that the file does not name. It holds 8 reactions.
The model file names no subsystems; reactions are grouped by the subsystem or pathway that their identifiers have in BiGG, VMH, KEGG or MetaCyc, so a group may be only a fragment of its pathway.

reaction | equation | compartment | EC | gene rule | PMID
R04478: 2-Hydroxy-4-oxobutane-1,2,4-tricarboxylate 2,3-hydro-lyase | H2O + 4-Oxalomesaconate -> 4-Carboxy-4-hydroxy-2-oxoadipate | cytosol | - | - | -
R01632: Protocatechuate:oxygen 4,5-oxidoreductase (decyclizing) | O2 + Protocatechuate -> 4-Carboxy-2-hydroxymuconate semialdehyde | cytosol | - | - | -
R05078: rxn03442 | H2O + 4-Methylene-2-oxoglutarate -> Parapyruvate | cytosol | - | - | -
R04279: 2-Hydroxy-2-hydropyrone-4,6-dicarboxylate:NADP+ 6-oxidoreductase | NADP + 2-Hydroxy-2-hydropyrone-4,6-dicarboxylate -> NADPH + H+ + 2-Pyrone-4,6-dicarboxylate | cytosol | - | - | -
R04278: 2-Hydroxy-2-hydropyrone-4,6-dicarboxylate:NAD+ 6-oxidoreductase | NAD + 2-Hydroxy-2-hydropyrone-4,6-dicarboxylate -> NADH + H+ + 2-Pyrone-4,6-dicarboxylate | cytosol | - | - | -
R01299: 4-hydroxybenzoate,NADPH:oxygen oxidoreductase (1-hydroxylating, | NADPH + O2 + H+ + 4hbz -> H2O + NADP + CO2 + Quinol | cytosol | - | - | -
R03966: 4-oxalocrotonate tautomerase | 2-Hydroxymuconate -> 4-Oxalocrotonate | cytosol | - | - | -
R05601: dicarboxylate enoyl-coa hydratase (c7:0) | H2O + 6-Carboxyhex-2-enoyl-CoA -> 3-Hydroxypimelyl-CoA | cytosol | - | - | -